Path2Models BMID000000141132: Phenylalanine, tyrosine and tryptophan biosynthesis
Organism: Acidithiobacillus ferrivorans SS3
30 reactions and 43 genes.
The model assigns no subsystems; reactions are grouped by the KEGG pathway of their KEGG reaction, so a group may be only a fragment of its pathway. Arrows are two-way because the pipeline did not curate directions.

1. L-serine hydro-lyase [adding 1-C-(indol-3-yl)glycerol 3-phosphate; L-tryptophan and glyceraldehyde-3-phosphate-forming], EC 4.2.1.20
   H2O + D-glyceraldehyde 3-phosphate + L-tryptophan zwitterion <-> L-serine + (1S,2R)-1-C-(indol-3-yl)glycerol 3-phosphate(2-)  (intracellular)
   Genes: Acife_1474 or Acife_2197 or Acife_2198 or MetaCyc_GH39_1498_MONOMER or MetaCyc_GH39_2228_MONOMER or MetaCyc_GH39_2229_MONOMER
   KEGG R02722

2. (1S,2R)-1-C-(indol-3-yl)glycerol 3-phosphate D-glyceraldehyde-3-phosphate-lyase, EC 4.1.2.8, 4.2.1.20
   indole + D-glyceraldehyde 3-phosphate <-> (1S,2R)-1-C-(indol-3-yl)glycerol 3-phosphate(2-)  (intracellular)
   Genes: Acife_2197 or MetaCyc_GH39_1498_MONOMER or MetaCyc_GH39_2228_MONOMER or MetaCyc_GH39_2229_MONOMER
   KEGG R02340

3. 1-(2-Carboxyphenylamino)-1-deoxy-D-ribulose-5-phosphate carboxy-lyase(cyclizing), EC 4.1.1.48
   H(+) + 1-(2-carboxylatophenylamino)-1-deoxy-D-ribulose 5-phosphate(3-) <-> CO(2) + H2O + (1S,2R)-1-C-(indol-3-yl)glycerol 3-phosphate(2-)  (intracellular)
   Genes: Acife_0174 or MetaCyc_GH39_177_MONOMER
   KEGG R03508

4. prephenate hydro-lyase (decarboxylating; phenylpyruvate-forming), EC 1.3.1.12, 4.2.1.51, 4.2.1.91
   H(+) + prephenate <-> CO(2) + H2O + keto-phenylpyruvate  (intracellular)
   Genes: Acife_1389
   KEGG R01373

5. L-arogenate hydro-lyase (decarboxylating; L-phenylalanine-forming), EC 4.2.1.51, 4.2.1.91
   H(+) + L-arogenate(1-) <-> CO(2) + H2O + L-phenylalanine  (intracellular)
   Genes: Acife_1389
   KEGG R00691

6. Prephenate:NAD+ oxidoreductase(decarboxylating), EC 1.3.1.12, 1.3.1.43, 1.3.1.52
   prephenate + NAD(+) <-> NADH(2-) + CO(2) + 3-(4-hydroxyphenyl)pyruvate  (intracellular)
   Genes: Acife_1392 or MetaCyc_GH39_1412_MONOMER
   KEGG R01728

7. L-tyrosine:2-oxoglutarate aminotransferase, EC 2.6.1.1, 2.6.1.5, 2.6.1.57, 2.6.1.9
   2-oxoglutarate + L-tyrosine zwitterion <-> 3-(4-hydroxyphenyl)pyruvate + L-glutamate  (intracellular)
   Genes: Acife_1371 or Acife_1390 or Acife_1485 or Acife_2921 or MetaCyc_GH39_1388_MONOMER
   KEGG R00734

8. Prephenate:NADP+ oxidoreductase(decarboxylating), EC 1.3.1.13, 1.3.1.43
   CO(2) + 3-(4-hydroxyphenyl)pyruvate + NADPH <-> NADP(+) + prephenate  (intracellular)
   Genes: Acife_1392 or MetaCyc_GH39_1412_MONOMER
   KEGG R01730

9. Shikimate:NADP+ 3-oxidoreductase, EC 1.1.1.25, 1.1.1.282
   H(+) + NADPH + 3-Dehydroshikimate <-> NADP(+) + shikimate  (intracellular)
   Genes: Acife_2862 or MetaCyc_GH39_2913_MONOMER
   KEGG R02413

10. ATP:shikimate 3-phosphotransferase, EC 2.7.1.71
   H(+) + 3-phosphoshikimate + ADP <-> ATP + shikimate  (intracellular)
   Genes: Acife_2163 or MetaCyc_GH39_2193_MONOMER
   KEGG R02412

11. Shikimate:pyrroloquinoline-quinone 3-oxidoreductase, EC 1.1.5.8, 1.1.99.25
   3-Dehydroshikimate + pyrroloquinoline quinol(3-) <-> pyrroloquinoline quinone + shikimate  (intracellular)
   Genes: Acife_2862
   KEGG R02415

12. shikimate:NAD+ 3-oxidoreductase, EC 1.1.1.-, 1.1.1.25, 1.1.1.282
   H(+) + NADH(2-) + 3-Dehydroshikimate <-> shikimate + NAD(+)  (intracellular)
   Genes: Acife_2862
   KEGG R06847

13. L-phenylalanine:NAD+ oxidoreductase (deaminating), EC 1.4.1.20, 1.4.1.9
   H2O + NAD(+) + L-phenylalanine <-> H(+) + NADH(2-) + NH4(+) + keto-phenylpyruvate  (intracellular)
   Genes: Acife_1371 or Acife_1390 or Acife_1485 or Acife_2921
   KEGG R00688

14. chorismate pyruvate-lyase (amino-accepting; anthranilate-forming), EC 4.1.3.27
   H(+) + anthranilate + H2O + pyruvate <-> NH4(+) + chorismate(2-)  (intracellular)
   Genes: Acife_0176 or Acife_0181
   KEGG R00985

15. 5-O-(1-Carboxyvinyl)-3-phosphoshikimate phosphate-lyase (chorismate-forming), EC 4.2.3.5
   chorismate(2-) + phosphate <-> 5-O-(1-carboxylatovinyl)-3-phosphonatoshikimate  (intracellular)
   Genes: Acife_1703 or MetaCyc_GH39_1729_MONOMER
   KEGG R01714

16. Phosphoenolpyruvate:3-phosphoshikimate 5-O-(1-carboxyvinyl)-transferase, EC 2.5.1.19
   3-phosphoshikimate + phosphoenolpyruvate <-> 5-O-(1-carboxylatovinyl)-3-phosphonatoshikimate + phosphate  (intracellular)
   Genes: Acife_1393 or MetaCyc_GH39_1413_MONOMER
   KEGG R03460

17. Chorismate pyruvate-lyase (amino-accepting), EC 4.1.3.27
   H(+) + anthranilate + pyruvate + L-glutamate <-> chorismate(2-) + L-glutamine zwitterion  (intracellular)
   Genes: Acife_0176 or Acife_0181 or MetaCyc_GH39_179_MONOMER or MetaCyc_GH39_184_MONOMER or MetaCyc_GH39_987_MONOMER
   KEGG R00986

18. Chorismate pyruvatemutase, EC 5.4.99.5
   chorismate(2-) <-> prephenate  (intracellular)
   Genes: Acife_1389 or MetaCyc_GH39_1409_MONOMER
   KEGG R01715

19. L-Phenylalanine:oxygen oxidoreductase (deaminating), EC 1.4.3.2
   H2O + dioxygen + L-phenylalanine <-> NH4(+) + keto-phenylpyruvate + hydrogen peroxide  (intracellular)
   Genes: Acife_1371 or Acife_1390 or Acife_1485 or Acife_2921
   KEGG R00689

20. L-Tyrosine:oxygen oxidoreductase (deaminating), EC 1.4.3.2
   H(+) + H2O + dioxygen + L-tyrosine zwitterion <-> H(+) + NH4(+) + 3-(4-hydroxyphenyl)pyruvate + hydrogen peroxide  (intracellular)
   Genes: Acife_1371 or Acife_1390 or Acife_1485 or Acife_2921
   KEGG R00729

21. L-tyrosine:pyruvate aminotransferase, EC 2.6.1.58
   pyruvate + L-tyrosine zwitterion <-> 3-(4-hydroxyphenyl)pyruvate + L-alanine zwitterion  (intracellular)
   Genes: Acife_1371 or Acife_1390 or Acife_1485 or Acife_2921
   KEGG R09254

22. L-phenylalanine:pyruvate aminotransferase, EC 2.6.1.58
   pyruvate + L-phenylalanine <-> keto-phenylpyruvate + L-alanine zwitterion  (intracellular)
   Genes: Acife_1371 or Acife_1390 or Acife_1485 or Acife_2921
   KEGG R00692

23. L-Phenylalanine:2-oxoglutarate aminotransferase, EC 2.6.1.1, 2.6.1.24, 2.6.1.42, 2.6.1.5, 2.6.1.57, 2.6.1.58, 2.6.1.60, 2.6.1.7, 2.6.1.9
   2-oxoglutarate + L-phenylalanine <-> keto-phenylpyruvate + L-glutamate  (intracellular)
   Genes: Acife_1390 or Acife_1485 or Acife_2921 or Acife_1371
   KEGG R00694

24. L-serine hydro-lyase (adding indole; L-tryptophan-forming), EC 4.2.1.122, 4.2.1.20
   H2O + L-tryptophan zwitterion <-> indole + L-serine  (intracellular)
   Genes: Acife_1474 or Acife_2198 or Acife_2197 or MetaCyc_GH39_1498_MONOMER or MetaCyc_GH39_2228_MONOMER or MetaCyc_GH39_2229_MONOMER
   KEGG R00674

25. Phosphoenolpyruvate:D-erythrose-4-phosphate C-(1-carboxyvinyl)transferase (phosphate hydrolysing, 2-carboxy-2-oxoethyl-forming), EC 2.5.1.54, 4.1.2.15
   H2O + D-erythrose 4-phosphate(2-) + phosphoenolpyruvate <-> 7-phospho-2-dehydro-3-deoxy-D-arabino-heptonate + phosphate  (intracellular)
   Genes: Acife_0586 or Acife_1391 or MetaCyc_GH39_803_MONOMER or MetaCyc_GH39_1411_MONOMER or MetaCyc_GH39_2048_MONOMER
   KEGG R01826

26. 2-Dehydro-3-deoxy-D-arabino-heptonate 7-phosphate phosphate-lyase (cyclyzing), EC 4.2.3.4, 4.6.1.3
   (-)-3-dehydroquinate + phosphate <-> 7-phospho-2-dehydro-3-deoxy-D-arabino-heptonate  (intracellular)
   Genes: Acife_2164 or MetaCyc_GH39_2194_MONOMER
   KEGG R03083

27. N-(5-Phospho-D-ribosyl)anthranilate:pyrophosphate phosphoribosyl-transferase, EC 2.4.2.18
   anthranilate + 5-phosphoribosyl diphosphate <-> diphosphate(3-) + N-(5-phosphonato-beta-D-ribosyl)anthranilate  (intracellular)
   Genes: Acife_0175 or MetaCyc_GH39_178_MONOMER
   KEGG R01073

28. N-(5-Phospho-beta-D-ribosyl)anthranilate ketol-isomerase, EC 5.3.1.24
   N-(5-phosphonato-beta-D-ribosyl)anthranilate <-> 1-(2-carboxylatophenylamino)-1-deoxy-D-ribulose 5-phosphate(3-)  (intracellular)
   Genes: Acife_2199 or MetaCyc_GH39_2230_MONOMER
   KEGG R03509

29. 3-Dehydroquinate hydro-lyase, EC 4.2.1.10
   H2O + 3-Dehydroshikimate <-> (-)-3-dehydroquinate  (intracellular)
   Genes: Acife_2828 or MetaCyc_GH39_2879_MONOMER
   KEGG R03084

30. 3-dehydroshikimate hydro-lyase, EC 4.2.1.118
   3-Dehydroshikimate <-> H2O + 3,4-dihydroxybenzoate  (intracellular)
   KEGG R01627

Genes: Acife_1474, Acife_2197, Acife_2198, MetaCyc_GH39_1498_MONOMER, MetaCyc_GH39_2228_MONOMER, MetaCyc_GH39_2229_MONOMER, Acife_1371, Acife_1390, Acife_1485, Acife_2921, MetaCyc_GH39_1388_MONOMER, Acife_0586, Acife_1391, MetaCyc_GH39_803_MONOMER, MetaCyc_GH39_1411_MONOMER, MetaCyc_GH39_2048_MONOMER, Acife_1703, MetaCyc_GH39_1729_MONOMER, Acife_0174, MetaCyc_GH39_177_MONOMER, Acife_2199, MetaCyc_GH39_2230_MONOMER, Acife_0175, MetaCyc_GH39_178_MONOMER, Acife_0176, Acife_0181, MetaCyc_GH39_179_MONOMER, MetaCyc_GH39_184_MONOMER, MetaCyc_GH39_987_MONOMER, Acife_1389, MetaCyc_GH39_1409_MONOMER, Acife_1392, MetaCyc_GH39_1412_MONOMER, Acife_1393, MetaCyc_GH39_1413_MONOMER, Acife_2163, MetaCyc_GH39_2193_MONOMER, Acife_2862, MetaCyc_GH39_2913_MONOMER, Acife_2828, MetaCyc_GH39_2879_MONOMER, Acife_2164, MetaCyc_GH39_2194_MONOMER